One subsystem of Listeria_grayi_DSM_20601 (opencobra/cobratoolbox), a genome-scale metabolic model of Listeria grayi DSM 20601: 13 reactions and 13 genes.

1. ATP phosphoribosyltransferase, EC 2.4.2.17
   ATP + 5-Phospho-alpha-D-ribose 1-diphosphate => Diphosphate + 1-(5-Phosphoribosyl)-ATP  (cytosol)
   Genes: 525367.9.peg.1493 and 525367.9.peg.1494

2. phosphoribosyl-ATP pyrophosphatase, EC 3.6.1.31
   Water + 1-(5-Phosphoribosyl)-ATP => proton + Diphosphate + 1-(5-Phosphoribosyl)-AMP  (cytosol)
   Genes: 525367.9.peg.1486 or (525367.9.peg.1486 and 525367.9.peg.1487)

3. phosphoribosyl-AMP cyclohydrolase, EC 3.5.4.19
   Water + 1-(5-Phosphoribosyl)-AMP => 1-(5-Phosphoribosyl)-5-[(5-phosphoribosylamino)methylideneamino]imidazole-4-carboxamide  (cytosol)
   Genes: 525367.9.peg.1486 or (525367.9.peg.1486 and 525367.9.peg.1487)

4. 1-(5-phosphoribosyl)-5-[(5-phosphoribosylamino)methylideneamino)imidazole-4-carboxamide isomerase, EC 5.3.1.16
   1-(5-Phosphoribosyl)-5-[(5-phosphoribosylamino)methylideneamino]imidazole-4-carboxamide <=> 5-[(5-phospho-1-deoxyribulos-1-ylamino)methylideneamino]-1-(5-phosphoribosyl)imidazole-4-carboxamide  (cytosol)
   Genes: 525367.9.peg.1489

5. Imidazole-glycerol-3-phosphate synthase, EC 2.4.2.-, 4.1.3.-, 4.3.2.
   L-glutamine + 5-[(5-phospho-1-deoxyribulos-1-ylamino)methylideneamino]-1-(5-phosphoribosyl)imidazole-4-carboxamide => proton + L-glutamate(1-) + 5-Amino-1-(5-Phospho-D-ribosyl)imidazole-4-carboxamide + D-erythro-1-(Imidazol-4-yl)glycerol 3-phosphate  (cytosol)
   Genes: 525367.9.peg.1490 or 525367.9.peg.97

6. imidazoleglycerol-phosphate dehydratase, EC 4.2.1.19
   D-erythro-1-(Imidazol-4-yl)glycerol 3-phosphate => Water + 3-(Imidazol-4-yl)-2-oxopropyl phosphate  (cytosol)
   Genes: 525367.9.peg.1491

7. Histidinol-phosphate aminotransferase (EC 2.6.1.9)
   2-Oxoglutarate + L-Histidinol phosphate <=> L-glutamate(1-) + 3-(Imidazol-4-yl)-2-oxopropyl phosphate  (cytosol)
   Genes: 525367.9.peg.1719

8. histidinol-phosphatase, EC 3.1.3.15
   Water + L-Histidinol phosphate => hydrogenphosphate + L-Histidinol  (cytosol)
   Genes: 525367.9.peg.1498

9. histidinol dehydrogenase, EC 1.1.1.23
   Water + 2 Nicotinamide adenine dinucleotide + L-Histidinol => 3 proton + 2 Nicotinamide adenine dinucleotide - reduced + L-histidine  (cytosol)
   Genes: 525367.9.peg.1492

10. L-histidinol:NAD+ oxidoreductase
   Nicotinamide adenine dinucleotide + L-Histidinol <=> proton + Nicotinamide adenine dinucleotide - reduced + L-Histidinal  (cytosol)
   Genes: 525367.9.peg.1492

11. L-histidinal:NAD+ oxidoreductase
   Water + Nicotinamide adenine dinucleotide + L-Histidinal => 2 proton + Nicotinamide adenine dinucleotide - reduced + L-histidine  (cytosol)
   Genes: 525367.9.peg.1492

12. Imidazole acetaldeyde dehydrogenase, EC 1.2.1.3
   Water + Nicotinamide adenine dinucleotide + imidazole-4-acetaldehyde => 2 proton + Nicotinamide adenine dinucleotide - reduced + imidazol-4-ylacetate  (cytosol)
   Genes: 525367.9.peg.1227

13. iad[c] amidohydrolase
   Water + Indole-3-acetamide => Ammonium + indole-3-acetate  (cytosol)
   Genes: 525367.9.peg.1183

Subsystem: Histidine metabolism